One subsystem of Path2Models BMID000000141669, a genome-scale metabolic model of Geobacillus thermoglucosidasius (strain C56-YS93): 26 reactions and 58 genes.
The model assigns no subsystems; reactions are grouped by the KEGG pathway of their KEGG reaction, so a group may be only a fragment of its pathway. Arrows are two-way because the pipeline did not curate directions.

1. oxalosuccinate carboxy-lyase (2-oxoglutarate-forming), EC 1.1.1.41, 1.1.1.42, 4.1.1.-
   H(+) + oxalatosuccinate(3-) ⇌ CO(2) + 2-oxoglutarate  (intracellular)
   Genes: Geoth_0903 or MetaCyc_GHH3_938_MONOMER

2. 2-oxoglutarate:ferredoxin oxidoreductase (decarboxylating), EC 1.2.7.3
   2 H(+) + CO(2) + 2 reduced ferredoxin + succinyl-CoA(5-) ⇌ CoA + 2 oxidized ferredoxin + 2-oxoglutarate  (intracellular)
   Genes: Geoth_2618 or Geoth_2619 or Geoth_1307 or Geoth_1598 or Geoth_2860 or Geoth_2896 or Geoth_2897

3. R00621, EC 1.2.4.2
   2 H(+) + 2-oxoglutarate + Thiamine diphosphate ⇌ CO(2) + 3-Carboxy-1-hydroxypropyl-ThPP  (intracellular)
   Genes: Geoth_2897 or Geoth_1307 or Geoth_1598 or Geoth_2618 or Geoth_2619 or Geoth_2860 or Geoth_2896

4. R03316, EC 1.2.4.2
   [Dihydrolipoyllysine-residue succinyltransferase] S-succinyldihydrolipoyllysine + Thiamine diphosphate ⇌ 3-Carboxy-1-hydroxypropyl-ThPP + Enzyme N6-(lipoyl)lysine  (intracellular)
   Genes: Geoth_2897 or Geoth_1307 or Geoth_1598 or Geoth_2618 or Geoth_2619 or Geoth_2860 or Geoth_2896

5. R03270, EC 1.2.4.1
   H(+) + [Dihydrolipoyllysine-residue acetyltransferase] S-acetyldihydrolipoyllysine + Thiamine diphosphate ⇌ 2-Hydroxyethyl-ThPP + Enzyme N6-(lipoyl)lysine  (intracellular)
   Genes: Geoth_0238 or Geoth_0239 or Geoth_1595 or Geoth_1596 or Geoth_2367 or Geoth_2368 or Geoth_2479 or Geoth_2480 or Geoth_2862 or Geoth_2863 or Geoth_0237 or Geoth_1307 or Geoth_1597 or Geoth_1598 or Geoth_2366 or Geoth_2478 or Geoth_2860 or Geoth_2861

6. pyruvate:thiamin diphosphate acetaldehydetransferase (decarboxylating), EC 1.2.4.1, 2.2.1.6, 4.1.1.1
   H(+) + H(+) + pyruvate + Thiamine diphosphate ⇌ CO(2) + 2-Hydroxyethyl-ThPP  (intracellular)
   Genes: Geoth_0238 or Geoth_0239 or Geoth_1595 or Geoth_1596 or Geoth_2367 or Geoth_2368 or Geoth_2479 or Geoth_2480 or Geoth_2862 or Geoth_2863 or Geoth_0979 or Geoth_0980 or Geoth_3495 or Geoth_0237 or Geoth_1307 or Geoth_1597 or Geoth_1598 or Geoth_2366 or Geoth_2478 or Geoth_2860 or Geoth_2861 or MetaCyc_GHH3_257_MONOMER or MetaCyc_GHH3_258_MONOMER or MetaCyc_GHH3_1641_MONOMER or MetaCyc_GHH3_1642_MONOMER or MetaCyc_GHH3_2415_MONOMER or MetaCyc_GHH3_2416_MONOMER or MetaCyc_GHH3_2527_MONOMER or MetaCyc_GHH3_2528_MONOMER or MetaCyc_GHH3_2910_MONOMER or MetaCyc_GHH3_2911_MONOMER

7. ATP:oxaloacetate carboxy-lyase (transphosphorylating;phosphoenolpyruvate-forming), EC 4.1.1.49
   CO(2) + ADP + phosphoenolpyruvate ⇌ ATP + oxaloacetate  (intracellular)
   Genes: Geoth_0811 or MetaCyc_GHH3_846_MONOMER

8. acetyl-CoA:oxaloacetate C-acetyltransferase (thioester-hydrolysing), EC 2.3.3.1, 2.3.3.3, 4.1.3.7
   H2O + acetyl-CoA(4-) + oxaloacetate ⇌ H(+) + CoA + citrate  (intracellular)
   Genes: Geoth_0902 or MetaCyc_GHH3_937_MONOMER

9. citrate hydro-lyase (cis-aconitate-forming), EC 4.2.1.3, 4.2.1.4
   H2O + cis-aconitate(3-) ⇌ citrate  (intracellular)
   Genes: Geoth_2552 or MetaCyc_GHH3_2600_MONOMER

10. acetyl-CoA:oxaloacetate C-acetyltransferase [(pro-S)-carboxymethyl-forming, ADP-phosphorylating], EC 2.3.3.8, 4.1.3.6
   CoA + citrate + ATP ⇌ acetyl-CoA(4-) + oxaloacetate + ADP + phosphate  (intracellular)
   Genes: Geoth_0902

11. acetyl-CoA:enzyme N6-(dihydrolipoyl)lysine S-acetyltransferase, EC 2.3.1.12
   dihydrolipoylprotein + acetyl-CoA(4-) ⇌ CoA + [Dihydrolipoyllysine-residue acetyltransferase] S-acetyldihydrolipoyllysine  (intracellular)
   Genes: Geoth_0237 or Geoth_1597 or Geoth_2366 or Geoth_2478 or Geoth_2861 or Geoth_0238 or Geoth_0239 or Geoth_1307 or Geoth_1595 or Geoth_1596 or Geoth_1598 or Geoth_2367 or Geoth_2368 or Geoth_2479 or Geoth_2480 or Geoth_2860 or Geoth_2862 or Geoth_2863

12. pyruvate:ferredoxin 2-oxidoreductase (CoA-acetylating), EC 1.2.7.-, 1.2.7.1
   H(+) + CO(2) + reduced ferredoxin + acetyl-CoA(4-) ⇌ CoA + oxidized ferredoxin + pyruvate  (intracellular)
   Genes: Geoth_0237 or Geoth_0238 or Geoth_0239 or Geoth_1307 or Geoth_1595 or Geoth_1596 or Geoth_1597 or Geoth_1598 or Geoth_2366 or Geoth_2367 or Geoth_2368 or Geoth_2478 or Geoth_2479 or Geoth_2480 or Geoth_2860 or Geoth_2861 or Geoth_2862 or Geoth_2863 or Geoth_3895

13. Pyruvate:carbon-dioxide ligase (ADP-forming), EC 6.4.1.1
   pyruvate + ATP + bicarbonate ⇌ H(+) + oxaloacetate + ADP + phosphate  (intracellular)
   Genes: Geoth_2837 or MetaCyc_GHH3_2885_MONOMER

14. (S)-malate:NAD+ oxidoreductase, EC 1.1.1.299, 1.1.1.37, 1.1.1.38
   H(+) + NADH(2-) + oxaloacetate ⇌ NAD(+) + (S)-malate  (intracellular)
   Genes: Geoth_0904 or MetaCyc_GHH3_939_MONOMER

15. (S)-malate hydro-lyase (fumarate-forming), EC 4.2.1.2
   H2O + fumarate(2-) ⇌ (S)-malate  (intracellular)
   Genes: Geoth_3444 or MetaCyc_GHH3_3517_MONOMER

16. enzyme N6-(dihydrolipoyl)lysine:NAD+ oxidoreductase, EC 1.8.1.4
   H(+) + NADH(2-) + Enzyme N6-(lipoyl)lysine ⇌ dihydrolipoylprotein + NAD(+)  (intracellular)
   Genes: Geoth_1307 or Geoth_1598 or Geoth_2860 or Geoth_2618 or Geoth_2619 or Geoth_2896 or Geoth_2897 or Geoth_1308 or Geoth_1309 or Geoth_1310 or Geoth_0237 or Geoth_0238 or Geoth_0239 or Geoth_1595 or Geoth_1596 or Geoth_1597 or Geoth_2366 or Geoth_2367 or Geoth_2368 or Geoth_2478 or Geoth_2479 or Geoth_2480 or Geoth_2861 or Geoth_2862 or Geoth_2863

17. succinyl-CoA:enzyme N6-(dihydrolipoyl)lysine S-succinyltransferase, EC 2.3.1.61
   dihydrolipoylprotein + succinyl-CoA(5-) ⇌ CoA + [Dihydrolipoyllysine-residue succinyltransferase] S-succinyldihydrolipoyllysine  (intracellular)
   Genes: Geoth_2896 or Geoth_1307 or Geoth_1598 or Geoth_2618 or Geoth_2619 or Geoth_2860 or Geoth_2897

18. Isocitrate:NAD+ oxidoreductase (decarboxylating), EC 1.1.1.286, 1.1.1.41
   NAD(+) + isocitrate(3-) ⇌ NADH(2-) + CO(2) + 2-oxoglutarate  (intracellular)
   Genes: Geoth_0903

19. GTP:oxaloacetate carboxy-lyase (adding GTP;phosphoenolpyruvate-forming), EC 4.1.1.32
   H(+) + oxaloacetate + GTP ⇌ CO(2) + GDP(2-) + phosphoenolpyruvate  (intracellular)
   Genes: Geoth_0811

20. ITP:oxaloacetate carboxy-lyase (adding ITP; phosphoenolpyruvate-forming), EC 4.1.1.32, 4.1.1.49
   H(+) + CO(2) + phosphoenolpyruvate + IDP ⇌ ITP(3-) + oxaloacetate  (intracellular)
   Genes: Geoth_0811

21. Succinate:CoA ligase (IDP-forming), EC 6.2.1.4
   H(+) + phosphate + IDP + succinyl-CoA(5-) ⇌ CoA + succinate(2-) + ITP(3-)  (intracellular)
   Genes: Geoth_2713 or Geoth_2714

22. Succinate:CoA ligase (ADP-forming), EC 6.2.1.4, 6.2.1.5
   ADP + phosphate + succinyl-CoA(5-) ⇌ CoA + succinate(2-) + ATP  (intracellular)
   Genes: Geoth_2713 or Geoth_2714

23. Succinate:CoA ligase (GDP-forming), EC 6.2.1.4
   H(+) + CoA + succinate(2-) + GTP ⇌ GDP(2-) + phosphate + succinyl-CoA(5-)  (intracellular)
   Genes: Geoth_2713 or Geoth_2714

24. Succinate:ubiquinone oxidoreductase, EC 1.3.5.1
   succinate(2-) + Ubiquinone ⇌ Ubiquinol + fumarate(2-)  (intracellular)
   Genes: Geoth_0968 or Geoth_0969 or Geoth_0970

25. Isocitrate:NADP+ oxidoreductase, EC 1.1.1.42
   H(+) + oxalatosuccinate(3-) + NADPH ⇌ NADP(+) + isocitrate(3-)  (intracellular)
   Genes: Geoth_0903

26. isocitrate hydro-lyase (cis-aconitate-forming), EC 4.2.1.3
   H2O + cis-aconitate(3-) ⇌ isocitrate(3-)  (intracellular)
   Genes: Geoth_2552

Subsystem: Citrate cycle (TCA cycle)